Pathway: Ubiquinone and other terpenoid-quinone biosynthesis - Amycolatopsis mediterranei U32
KEGG pathway amd00130
Organism: Amycolatopsis mediterranei U32 (Prokaryotes > Bacteria > Actinomycetota > Amycolatopsis)
Derived from the reference map by orthology, which does not show that the pathway is active here.
Class: Metabolism > Metabolism of cofactors and vitamins

Ubiquinone (UQ), also called coenzyme Q, and plastoquinone (PQ) are electron carriers in oxidative phosphorylation and photosynthesis, respectively. The quinoid nucleus of ubiquinone is derived from the shikimate pathway; 4-hydroxybenzoate is directly formed from chorismate in bacteria, while it can be formed from either chorismate or tyrosine in yeast. The following biosynthesis of terpenoid moiety involves reactions of prenylation, decarboxylation, and three hydroxylations alternating with three methylations. The order of these reactions are somewhat different between bacteria and yeast. Phylloquinone (vitamin K1), menaquinone (vitamin K2), and tocopherol (vitamin E) are fat-soluble vitamins. Phylloquinone is a compound present in all photosynthetic plants serving as a cofactor for photosystem I-mediated electron transport. Menaquinone is an obligatory component of the electron-transfer pathway in bacteria.

Menaquinone biosynthesis, chorismate (+ polyprenyl-PP) => menaquinol (module M00116, partly present):
1) Chorismate <=> Isochorismate (R01717, EC 5.4.4.2). Catalysed by isochorismate synthase: entC (AMED_8404).
2) Isochorismate => 2-Succinyl-5-enolpyruvyl-6-hydroxy-3-cyclohexene-1-carboxylate. Isochorismate + 2-Oxoglutarate <=> 2-Succinyl-5-enolpyruvyl-6-hydroxy-3-cyclohexene-1-carboxylate + CO2 (R08165, EC 2.2.1.9). Catalysed by 2-succinyl-5-enolpyruvyl-6-hydroxy-3-cyclohexene-1-carboxylate synthase: menD (AMED_0510).
3) 2-Succinyl-5-enolpyruvyl-6-hydroxy-3-cyclohexene-1-carboxylate => (1R,6R)-6-Hydroxy-2-succinylcyclohexa-2,4-diene-1-carboxylate. Reaction R08166. No gene is listed for this step.
4) (1R,6R)-6-Hydroxy-2-succinylcyclohexa-2,4-diene-1-carboxylate => 2-Succinylbenzoate. 2-Succinylbenzoate + H2O <=> (1R,6R)-6-Hydroxy-2-succinylcyclohexa-2,4-diene-1-carboxylate (R04031, EC 4.2.1.113). Catalysed by o-succinylbenzoate synthase: menC (AMED_3459), menC (AMED_8551).
5) 2-Succinylbenzoate => 2-Succinylbenzoyl-CoA. ATP + 2-Succinylbenzoate + CoA <=> AMP + Diphosphate + 2-Succinylbenzoyl-CoA (R04030, EC 6.2.1.26). Catalysed by o-succinylbenzoate---CoA ligase: menE (AMED_0508).
6) 2-Succinylbenzoyl-CoA <=> 1,4-Dihydroxy-2-naphthoyl-CoA. 2-Succinylbenzoyl-CoA <=> 1,4-Dihydroxy-2-naphthoyl-CoA + H2O (R07263, EC 4.1.3.36). Catalysed by naphthoate synthase: menB (AMED_0509).
7) 1,4-Dihydroxy-2-naphthoyl-CoA => 1,4-Dihydroxy-2-naphthoate. Reaction R07262. No gene is listed for this step.
8) 1,4-Dihydroxy-2-naphthoate + all-trans-Polyprenyl diphosphate => Demethylmenaquinol. all-trans-Polyprenyl diphosphate + 1,4-Dihydroxy-2-naphthoate <=> Demethylmenaquinol + Diphosphate + CO2 (R10757, EC 2.5.1.74). Catalysed by 1,4-dihydroxy-2-naphthoate polyprenyltransferase: menA (AMED_0506).
9) Demethylmenaquinol => Menaquinol. Demethylmenaquinol + S-Adenosyl-L-methionine <=> Menaquinol + S-Adenosyl-L-homocysteine (R09736, EC 2.1.1.163). Catalysed by demethylmenaquinone methyltransferase / 2-methoxy-6-polyprenyl-1,4-benzoquinol methylase: ubiE (AMED_0518).

Further reactions:
  2-Methoxy-6-all-trans-polyprenyl-1,4-benzoquinol => 5-Methoxy-2-methyl-3-(all-trans-polyprenyl)benzene-1,4-diol. S-Adenosyl-L-methionine + 2-Methoxy-6-all-trans-polyprenyl-1,4-benzoquinol <=> S-Adenosyl-L-homocysteine + 5-Methoxy-2-methyl-3-(all-trans-polyprenyl)benzene-1,4-diol (R09737, EC 2.1.1.201). Catalysed by demethylmenaquinone methyltransferase / 2-methoxy-6-polyprenyl-1,4-benzoquinol methylase: ubiE.
  6-Amino-6-deoxyfutalosine => Futalosine. 6-Amino-6-deoxyfutalosine + H2O <=> Futalosine + Ammonia (R10695, EC 3.5.4.40). Catalysed by aminodeoxyfutalosine deaminase: add (AMED_6275).
  Phylloquinone => Phylloquinol. Phylloquinone + NADH + H+ <=> Phylloquinol + NAD+ (R03816, EC 1.6.5.2). Catalysed by NAD(P)H dehydrogenase (quinone): wrbA (AMED_6293); NAD(P)H dehydrogenase (quinone): AMED_3063, AMED_3451, AMED_6512.
  Menaquinone => Menaquinol. Menaquinone + H+ + NADH <=> Menaquinol + NAD+ (R02964, EC 1.6.5.2). Catalysed by NAD(P)H dehydrogenase (quinone): wrbA; NAD(P)H dehydrogenase (quinone): AMED_3063, AMED_3451, AMED_6512.
  3-(4-Hydroxyphenyl)pyruvate => Homogentisate. 3-(4-Hydroxyphenyl)pyruvate + Oxygen <=> Homogentisate + CO2 (R02521, EC 1.13.11.27). Catalysed by 4-hydroxyphenylpyruvate dioxygenase: AMED_8095.
  2-Polyprenyl-6-methoxy-1,4-benzoquinone + S-Adenosyl-L-methionine <=> 2-Polyprenyl-3-methyl-6-methoxy-1,4-benzoquinone + S-Adenosyl-L-homocysteine (R08774). Catalysed by demethylmenaquinone methyltransferase / 2-methoxy-6-polyprenyl-1,4-benzoquinol methylase: ubiE.

Compounds on the reference map, across all species:
L-Tyrosine; 4-Hydroxybenzoate; p-Coumaroyl-CoA; Chorismate; Geranyl diphosphate; Geranylgeranyl diphosphate; Ubiquinol; Ubiquinone; trans-Cinnamate; Homogentisate; 4-Coumarate; Menaquinone; Isochorismate; 3-(4-Hydroxyphenyl)pyruvate; Phylloquinone; alpha-Tocopherol; gamma-Tocopherol; 2-Succinylbenzoate; 4-Hydroxybenzoyl-CoA; 2-Succinylbenzoyl-CoA; Phylloquinol; 1,4-Dihydroxy-2-naphthoate; (R)-3-(4-Hydroxyphenyl)lactate; 4-(beta-D-Glucosyloxy)benzoate; all-trans-Nonaprenyl diphosphate; Phytyl diphosphate; 2-Polyprenylphenol; (1R,6R)-6-Hydroxy-2-succinylcyclohexa-2,4-diene-1-carboxylate; Menaquinol; all-trans-Polyprenyl diphosphate; 4-Hydroxy-3-polyprenylbenzoate; Vitamin K1 epoxide; Spirodilactone; Geranylhydroquinone; 2-Phytyl-1,4-naphthoquinone; delta-Tocopherol; beta-Tocopherol; alpha-Tocotrienol; beta-Tocotrienol; gamma-Tocotrienol; delta-Tocotrienol; 1,4-Dihydroxy-2-naphthoyl-CoA; 2-Methyl-6-phytylquinol; 2,3-Dimethyl-5-phytylquinol; 2-Succinyl-5-enolpyruvyl-6-hydroxy-3-cyclohexene-1-carboxylate; Plastoquinol-9; Futalosine; Dehypoxanthine futalosine; Cyclic dehypoxanthine futalosine; 1,4-Dihydroxy-6-naphthoate; Shikonin; 2-Polyprenyl-6-hydroxyphenol; 2-Polyprenyl-6-methoxyphenol; 3,4-Dihydroxy-5-polyprenylbenzoate; 3-Methoxy-4-hydroxy-5-polyprenylbenzoate; 2-Polyprenyl-3-methyl-6-methoxy-1,4-benzoquinone; 2-Polyprenyl-3-methyl-5-hydroxy-6-methoxy-1,4-benzoquinone; 2-Methyl-6-solanyl-1,4-benzoquinol; Geranyl-hydroxybenzoate; 3''-Hydroxy-geranylhydroquinone; Deoxyshikonin; Dihydroechinofuran; Dihydroshikonofuran; Demethylmenaquinol; 2-Methoxy-6-all-trans-polyprenyl-1,4-benzoquinol; 5-Methoxy-2-methyl-3-(all-trans-polyprenyl)benzene-1,4-diol; 2,3-Epoxymenaquinone; 6-Geranylgeranyl-2-methylbenzene-1,4-diol; 6-Geranylgeranyl-2,3-dimethylbenzene-1,4-diol; 3-[(1-Carboxyvinyl)oxy]benzoate; 6-Amino-6-deoxyfutalosine; Demethylphylloquinol; 3-Demethylubiquinol; 2-Carboxy-1,4-naphthoquinone

Related pathways:
  Oxidative phosphorylation; Phenylalanine, tyrosine and tryptophan biosynthesis; Terpenoid backbone biosynthesis
